Fatty acid oxidation, peroxisome in Homo sapiens
Subsystem of model (MSBIDynamics/HMPV-Host-VBOF), a genome-scale metabolic model of Homo sapiens. It holds 17 reactions and 4 genes.
The model file names no subsystems; reactions are grouped by the subsystem or pathway that their identifiers have in BiGG, VMH, KEGG or MetaCyc, so a group may be only a fragment of its pathway.

- 3 CoA + 3 H2O + 3 NAD+ + Nervonyl coenzyme A + 3 O2 → 3 Acetyl-CoA + 3 Hydrogen peroxide + 3 H+ + 3 NADH + Octadecenoyl-CoA (n-C18:1CoA) in the peroxisome/glyoxysome. Beta oxidation of long chain fatty acid, encoded by (EHHADH and ACOX1 and ACAA1) or (EHHADH and ACAA1 and ACOX1) or (ACAA1 and HSD17B4 and ACOX1) or (HSD17B4 and ACOX1 and ACAA1).
- CoA + H2O + NAD+ + O2 + Tetracosatetraenoyl coenzyme A → Acetyl-CoA + Adrenyl coenzyme A + Hydrogen peroxide + H+ + NADH in the peroxisome/glyoxysome. Beta oxidation of long chain fatty acid, encoded by (ACAA1 and EHHADH and ACOX1) or (ACAA1 and ACOX1 and HSD17B4) or (ACOX1 and HSD17B4 and ACAA1) or (ACAA1 and ACOX1 and EHHADH).
- Adrenyl coenzyme A + CoA + H2O + NAD+ + O2 → Acetyl-CoA + C20:4-CoA + Hydrogen peroxide + H+ + NADH in the peroxisome/glyoxysome. Beta oxidation of long chain fatty acid, encoded by (ACAA1 and HSD17B4 and ACOX1) or (EHHADH and ACOX1 and ACAA1) or (ACAA1 and ACOX1 and HSD17B4) or (EHHADH and ACOX1 and ACAA1).
- CoA + H2O + NAD+ + O2 + Tetracosapentaenoyl coenzyme A, n-3 → Acetyl-CoA + Clupanodonyl CoA + Hydrogen peroxide + H+ + NADH in the peroxisome/glyoxysome. Beta oxidation of long chain fatty acid, encoded by (ACAA1 and ACOX1 and HSD17B4) or (EHHADH and ACAA1 and ACOX1) or (ACOX1 and EHHADH and ACAA1) or (HSD17B4 and ACAA1 and ACOX1).
- CoA + H2O + NAD+ + O2 + Tetracosapentaenoyl coenzyme A, n-6 → Acetyl-CoA + Docosa-4,7,10,13,16-pentaenoyl coenzyme A + Hydrogen peroxide + H+ + NADH in the peroxisome/glyoxysome. Beta oxidation of long chain fatty acid, encoded by (ACAA1 and ACOX1 and EHHADH) or (HSD17B4 and ACOX1 and ACAA1) or (ACOX1 and EHHADH and ACAA1) or (ACOX1 and HSD17B4 and ACAA1).
- 2 CoA + Docosa-4,7,10,13,16-pentaenoyl coenzyme A + 2 H2O + 2 NAD+ → 2 Acetyl-CoA + 2 H+ + Gamma-linolenoyl-CoA + 2 NADH in the peroxisome/glyoxysome. Beta oxidation of long chain fatty acid, encoded by (ACAA1 and ACOX1 and HSD17B4) or (HSD17B4 and ACOX1 and ACAA1) or (EHHADH and ACOX1 and ACAA1) or (EHHADH and ACOX1 and ACAA1).
- 5 CoA + 5 H2O + Gamma-linolenoyl-CoA + 5 NAD+ + 2 O2 → 5 Acetyl-CoA + 2 Hydrogen peroxide + 5 H+ + 5 NADH + Octanoyl-CoA (n-C8:0CoA) in the peroxisome/glyoxysome. Beta oxidation of long chain fatty acid, encoded by (ACAA1 and ACOX1 and HSD17B4) or (ACAA1 and ACOX1 and HSD17B4) or (EHHADH and ACOX1 and ACAA1) or (EHHADH and ACOX1 and ACAA1).
- CoA + Docosa-4,7,10,13,16-pentaenoyl coenzyme A + H2O + NAD+ + O2 → Acetyl-CoA + Hydrogen peroxide + H+ + NADH + Timnodonyl coenzyme A in the peroxisome/glyoxysome. Beta oxidation of long chain fatty acid, encoded by (ACOX1 and ACAA1 and EHHADH) or (ACAA1 and ACOX1 and HSD17B4) or (ACAA1 and EHHADH and ACOX1) or (ACAA1 and HSD17B4 and ACOX1).
- CoA + H2O + NAD+ + Timnodonyl coenzyme A → Acetyl-CoA + H+ + NADH + Stearidonyl coenzyme A in the peroxisome/glyoxysome. Beta oxidation of long chain fatty acid, encoded by (ACOX1 and EHHADH and ACAA1) or (ACAA1 and ACOX1 and EHHADH) or (ACAA1 and HSD17B4 and ACOX1) or (HSD17B4 and ACAA1 and ACOX1).
- 5 CoA + 5 H2O + 5 NAD+ + O2 + Stearidonyl coenzyme A → 5 Acetyl-CoA + Hydrogen peroxide + 5 H+ + 5 NADH + Octanoyl-CoA (n-C8:0CoA) in the peroxisome/glyoxysome. Beta oxidation of long chain fatty acid, encoded by (ACAA1 and ACOX1 and HSD17B4) or (ACAA1 and ACOX1 and EHHADH) or (HSD17B4 and ACOX1 and ACAA1) or (ACAA1 and ACOX1 and EHHADH).
- CoA + H2O + NAD+ + O2 + Tetracosahexaenoyl coenzyme A → Acetyl-CoA + Cervonyl coenzyme A + Hydrogen peroxide + H+ + NADH in the peroxisome/glyoxysome. Beta oxidation of long chain fatty acid, encoded by (EHHADH and ACOX1 and ACAA1) or (HSD17B4 and ACOX1 and ACAA1) or (ACAA1 and ACOX1 and HSD17B4) or (EHHADH and ACOX1 and ACAA1).
- Cervonyl coenzyme A + CoA + H2O + NAD+ → Acetyl-CoA + H+ + NADH + Timnodonyl coenzyme A in the peroxisome/glyoxysome. Beta oxidation of long chain fatty acid, encoded by (HSD17B4 and ACOX1 and ACAA1) or (EHHADH and ACOX1 and ACAA1) or (ACAA1 and ACOX1 and EHHADH) or (HSD17B4 and ACOX1 and ACAA1).
- CoA + H2O + Hexacosanoyl CoA n C260CoA + NAD+ + O2 → Acetyl-CoA + Hydrogen peroxide + H+ + Lignocericyl coenzyme A + NADH in the peroxisome/glyoxysome. Beta oxidation of long chain fatty acid, encoded by (HSD17B4 and ACOX1 and ACAA1) or (ACOX1 and ACAA1 and HSD17B4) or (ACAA1 and EHHADH and ACOX1) or (EHHADH and ACOX1 and ACAA1).
- 2 CoA + 2 H2O + Lignocericyl coenzyme A + 2 NAD+ + 2 O2 → 2 Acetyl-CoA + Arachidyl coenzyme A + 2 Hydrogen peroxide + 2 H+ + 2 NADH in the peroxisome/glyoxysome. Beta oxidation of long chain fatty acid, encoded by (HSD17B4 and ACOX1 and ACAA1) or (ACAA1 and ACOX1 and EHHADH) or (ACOX1 and ACAA1 and EHHADH) or (ACAA1 and ACOX1 and HSD17B4).
- Arachidyl coenzyme A + CoA + H2O + NAD+ + O2 → Acetyl-CoA + Hydrogen peroxide + H+ + NADH + Stearoyl-CoA (n-C18:0CoA) in the peroxisome/glyoxysome. Beta oxidation of long chain fatty acid, encoded by (ACOX1 and ACAA1 and HSD17B4) or (ACAA1 and HSD17B4 and ACOX1) or (ACOX1 and EHHADH and ACAA1) or (EHHADH and ACAA1 and ACOX1).
- CoA + H2O + NAD+ + O2 + Stearoyl-CoA (n-C18:0CoA) → Acetyl-CoA + Hydrogen peroxide + H+ + NADH + Palmitoyl-CoA (n-C16:0CoA) in the peroxisome/glyoxysome. Beta oxidation of long chain fatty acid, encoded by (ACAA1 and EHHADH and ACOX1) or (HSD17B4 and ACOX1 and ACAA1) or (ACOX1 and ACAA1 and EHHADH) or (ACOX1 and HSD17B4 and ACAA1).
- 4 CoA + 4 H2O + 4 NAD+ + 4 O2 + Palmitoyl-CoA (n-C16:0CoA) → 4 Acetyl-CoA + 4 Hydrogen peroxide + 4 H+ + 4 NADH + Octanoyl-CoA (n-C8:0CoA) in the peroxisome/glyoxysome. Beta oxidation of long chain fatty acid, encoded by (ACOX1 and ACAA1 and HSD17B4) or (ACOX1 and EHHADH and ACAA1) or (EHHADH and ACAA1 and ACOX1) or (ACAA1 and ACOX1 and HSD17B4).

Genes: ACOX1, ACAA1, HSD17B4, EHHADH